Roseibacterium-elongatum (paromita98/RECONSTRUCTION-OF-GENOME-SCALE-METABOLIC-MODEL): long-chain fatty acid activation
Organism: Roseicyclus elongatus
33 reactions and 1 gene.

- ATP + CoA + Butyrate => PPi + H+ + AMP + Butyryl-CoA in the cytosol. Butanoate:CoA ligase (AMP-forming) (EC 6.2.1.3), encoded by NZ_CP004372_1_176448_174988.
- ATP + CoA + Palmitate => PPi + H+ + AMP + Palmitoyl-CoA in the cytosol. Palmitate:CoA ligase (AMP-forming) (EC 6.2.1.3), encoded by NZ_CP004372_1_176448_174988.
- ATP + CoA + fa1 => PPi + AMP + fa1coa in the cytosol. FACOAL140(ISO) (EC 6.2.1.3), encoded by NZ_CP004372_1_176448_174988.
- ATP + CoA + fa4 => PPi + AMP + fa4coa in the cytosol. FACOAL150(anteiso) (EC 6.2.1.3), encoded by NZ_CP004372_1_176448_174988.
- ATP + CoA + fa3 => PPi + AMP + fa3coa in the cytosol. FACOAL150(ISO) (EC 6.2.1.3), encoded by NZ_CP004372_1_176448_174988.
- ATP + CoA + fa6 => PPi + AMP + fa6coa in the cytosol. FACOAL160(ISO) (EC 6.2.1.3), encoded by NZ_CP004372_1_176448_174988.
- ATP + CoA + fa12 => PPi + AMP + fa12coa in the cytosol. FACOAL170(anteiso) (EC 6.2.1.3), encoded by NZ_CP004372_1_176448_174988.
- ATP + CoA + fa11 => PPi + AMP + fa11coa in the cytosol. FACOAL170(ISO) (EC 6.2.1.3), encoded by NZ_CP004372_1_176448_174988.
- ATP + CoA + Myristic acid => PPi + H+ + AMP + Myristoyl-CoA in the cytosol. acyl-coenzyme A ligase (EC 6.2.1.3), encoded by NZ_CP004372_1_176448_174988.
- ATP [cytosol] + CoA [cytosol] + H+ [extracellular space] + Decanoate [extracellular space] => PPi [cytosol] + 2 H+ [cytosol] + AMP [cytosol] + Decanoyl-CoA [cytosol]. fatty-acid-CoA ligase (decanoate transport via vectoral Co-A coupling) (EC 6.2.1.3), encoded by NZ_CP004372_1_176448_174988.
- ATP [cytosol] + CoA [cytosol] + H+ [extracellular space] + ddca [extracellular space] => PPi [cytosol] + 2 H+ [cytosol] + AMP [cytosol] + Lauroyl-CoA [cytosol]. fatty-acid-CoA ligase (dodecanoate transport via vectoral Co-A coupling) (EC 6.2.1.3), encoded by NZ_CP004372_1_176448_174988.
- ATP [cytosol] + CoA [cytosol] + H+ [extracellular space] + Myristic acid [extracellular space] => PPi [cytosol] + 2 H+ [cytosol] + AMP [cytosol] + Myristoyl-CoA [cytosol]. fatty-acid-CoA ligase (tetradecanoate transport via vectoral Co-A coupling) (EC 6.2.1.3), encoded by NZ_CP004372_1_176448_174988.
- ATP [cytosol] + CoA [cytosol] + H+ [extracellular space] + tetradecenoate [extracellular space] => PPi [cytosol] + H+ [cytosol] + AMP [cytosol] + Tetradecenoyl-CoA [cytosol]. fatty-acid-CoA ligase (tetradecenoate transport via vectoral Co-A coupling) (EC 6.2.1.3), encoded by NZ_CP004372_1_176448_174988.
- ATP [cytosol] + CoA [cytosol] + H+ [extracellular space] + Palmitate [extracellular space] => PPi [cytosol] + 2 H+ [cytosol] + AMP [cytosol] + Palmitoyl-CoA [cytosol]. fatty-acid-CoA ligase (hexadecanoate transport via vectoral Co-A coupling) (EC 6.2.1.3), encoded by NZ_CP004372_1_176448_174988.
- ATP [cytosol] + CoA [cytosol] + H+ [extracellular space] + hexadecenoate [extracellular space] => PPi [cytosol] + H+ [cytosol] + AMP [cytosol] + Hexadecenoyl-CoA [cytosol]. fatty-acid-CoA ligase (hexadecenoate transport via vectoral Co-A coupling) (EC 6.2.1.3), encoded by NZ_CP004372_1_176448_174988.
- ATP [cytosol] + CoA [cytosol] + H+ [extracellular space] + ocdca [extracellular space] => PPi [cytosol] + 2 H+ [cytosol] + AMP [cytosol] + strcoa [cytosol]. fatty-acid-CoA ligase (octadecanoate transport via vectoral Co-A coupling) (EC 6.2.1.3), encoded by NZ_CP004372_1_176448_174988.
- ATP [cytosol] + CoA [cytosol] + H+ [extracellular space] + octadecenoate [extracellular space] => PPi [cytosol] + H+ [cytosol] + AMP [cytosol] + Octadecenoyl-CoA [cytosol]. fatty-acid-CoA ligase (octadecenoate transport via vectoral Co-A coupling) (EC 6.2.1.3), encoded by NZ_CP004372_1_176448_174988.
- ATP [cytosol] + CoA [cytosol] + H+ [extracellular space] + Hexanoate [extracellular space] => PPi [cytosol] + 2 H+ [cytosol] + AMP [cytosol] + Hexanoyl-CoA [cytosol]. fatty-acid-CoA ligase (hexanoate transport via vectoral Co-A coupling) (EC 6.2.1.3), encoded by NZ_CP004372_1_176448_174988.
- ATP [cytosol] + CoA [cytosol] + H+ [extracellular space] + octanoate [extracellular space] => PPi [cytosol] + 2 H+ [cytosol] + AMP [cytosol] + Octanoyl-CoA [cytosol]. fatty-acid-CoA ligase (octanoate transport via vectoral Co-A coupling) (EC 6.2.1.3), encoded by NZ_CP004372_1_176448_174988.
- ATP + CoA + octanoate => PPi + H+ + AMP + Octanoyl-CoA in the cytosol. octanoyl-CoA ligase (EC 6.2.1.3), encoded by NZ_CP004372_1_176448_174988.
- ATP + CoA + octadecynoate => PPi + AMP + Octadecynoyl-CoA in the cytosol. fatty-acid--CoA ligase (octadecynoate) (EC 6.2.1.3), encoded by NZ_CP004372_1_176448_174988.
- ATP + CoA + ocdca => PPi + H+ + AMP + strcoa in the cytosol. acyl-coenzyme A ligase (EC 6.2.1.3), encoded by NZ_CP004372_1_176448_174988.
- ATP + CoA + ddca => PPi + H+ + AMP + Lauroyl-CoA in the cytosol. acyl-coenzyme A ligase (EC 6.2.1.3), encoded by NZ_CP004372_1_176448_174988.
- ATP + CoA + Decanoate => PPi + H+ + AMP + Decanoyl-CoA in the cytosol. fatty-acid--CoA ligase (decanoate), peroxisomal (EC 6.2.1.3), encoded by NZ_CP004372_1_176448_174988.
- ATP + CoA + Fatty acid (Iso-C16:1) <=> PPi + H+ + AMP + Iso-C16:1 CoA in the cytosol. fatty-acid--CoA ligase (Iso-C16:1) (EC 6.2.1.3), encoded by NZ_CP004372_1_176448_174988.
- ATP + CoA + Fatty acid (Anteiso-C17:1) <=> PPi + H+ + AMP + Anteiso-C17:1 CoA in the cytosol. fatty-acid--CoA ligase (anteiso-C17:1) (EC 6.2.1.3), encoded by NZ_CP004372_1_176448_174988.
- ATP + CoA + Fatty acid (Iso-C17:1) <=> PPi + H+ + AMP + Iso-C17:1 CoA in the cytosol. fatty-acid--CoA ligase (Iso-C17:1) (EC 6.2.1.3), encoded by NZ_CP004372_1_176448_174988.
- ATP + CoA + fa1 => PPi + AMP + Iso-C14:0 CoA in the cytosol. fatty-acid--CoA ligase (Iso-C14:0) (EC 6.2.1.3), encoded by NZ_CP004372_1_176448_174988.
- ATP + CoA + fa4 => PPi + AMP + Anteiso-C15:0 CoA in the cytosol. fatty-acid--CoA ligase (anteiso-C15:0) (EC 6.2.1.3), encoded by NZ_CP004372_1_176448_174988.
- ATP + CoA + fa3 => PPi + AMP + Iso-C15:0 CoA in the cytosol. fatty-acid--CoA ligase (Iso-C15:0) (EC 6.2.1.3), encoded by NZ_CP004372_1_176448_174988.
- ATP + CoA + fa6 => PPi + AMP + Iso-C16:0 CoA in the cytosol. fatty-acid--CoA ligase (Iso-C16:0) (EC 6.2.1.3), encoded by NZ_CP004372_1_176448_174988.
- ATP + CoA + fa11 => PPi + AMP + Iso-C17:0 CoA in the cytosol. fatty-acid--CoA ligase (Iso-C17:0) (EC 6.2.1.3), encoded by NZ_CP004372_1_176448_174988.
- ATP + CoA + Oleate => PPi + H+ + AMP + cis-octadec-9-enoyl-coa in the cytosol. acyl coa transferase (c18:1(c9)) (EC 6.2.1.3), encoded by NZ_CP004372_1_176448_174988.